Genome-scale model of Yarrowia lipolytica W29 (yhong075-sketch/iyali26_gem): One carbon pool by folate
Organism: Yarrowia lipolytica
14 reactions and 10 genes.

- NAD + 5,10-methylenetetrahydrofolate → H+_p+1 + NADH + 5,10-methenyl-THF in the cytoplasm. methylenetetrahydrofolate dehydrogenase (NAD) (EC 1.5.1.15), encoded by YALI1_B15928g.
- H+_p+1 + NADPH + 5,10-methylenetetrahydrofolate → NADP(+)_C21H28N7O17P3 + 5-methyltetrahydrofolate in the cytoplasm. 5,10-methylenetetrahydrofolate reductase (NADPH) (EC 1.5.1.20), encoded by YALI1_B19021g or COBRAProtein60.
- NADP(+)_C21H28N7O17P3 + 5,10-methylenetetrahydrofolate ⇌ NADPH + 5,10-methenyl-THF + 2 H+_p+1 in the cytoplasm. methylenetetrahydrofolate dehydrogenase (NADP) (EC 1.5.1.5, 3.5.4.9, 6.3.4.3), encoded by COBRAProtein347 or YALI1_F38386g.
- ATP + 5-formyltetrahydrofolic acid + H+_p+1 → phosphate + ADP + 5,10-methenyl-THF in the cytoplasm. 5-formethyltetrahydrofolate cyclo-ligase (EC 6.3.3.2), encoded by YALI1_D01489g.
- H2O + 5,10-methenyl-THF ⇌ H+_p+1 + 10-formyl-THF in the cytoplasm. methenyltetrahydrofolate cyclohydrolase (EC 3.5.4.9, 1.5.1.5, 6.3.4.3), encoded by COBRAProtein347 or YALI1_F38386g.
- NADP(+)_C21H28N7O17P3 + dihydrofolic acid + 5 H+_p+1 → NADPH + THF in the cytoplasm. dihydrofolate:NADP+ oxidoreductase (EC 1.5.1.3), encoded by YALI1_C17947g. Closed in the default model.
- formate + ATP + THF → phosphate + ADP + 10-formyl-THF + 2 H+_p+1 in the cytoplasm. formate-tetrahydrofolate ligase (EC 6.3.4.3, 1.5.1.5, 3.5.4.9), encoded by COBRAProtein347 or YALI1_F38386g.
- H2O + 5,10-methenyl-THF + 5-phospho-ribosyl-glycineamide → 5'-phosphoribosyl-N-formylglycineamide + THF in the cytoplasm. empty (EC 2.1.2.2), encoded by YALI1_D03865g.
- 5,10-methylenetetrahydrofolate + NADP(+)_C21H28N7O17P3 ⇌ NADPH + 5,10-methenyl-THF + 2 H+_p+1 in the mitochondria. methylenetetrahydrofolate dehydrogenase (NADP) (EC 1.5.1.5, 3.5.4.9, 6.3.4.3), encoded by COBRAProtein347 or YALI1_F38386g.
- H2O + 5,10-methenyl-THF ⇌ H+_p+1 + 10-formyl-THF in the mitochondria. methenyltetrahydrifikate cyclohydrolase (EC 3.5.4.9, 1.5.1.5, 6.3.4.3), encoded by COBRAProtein347 or YALI1_F38386g.
- NADP(+)_C21H28N7O17P3 + dihydrofolic acid + 5 H+_p+1 → THF + NADPH in the mitochondria. dihydrofolate:NADP+ oxidoreductase (EC 1.5.1.3), encoded by YALI1_C17947g. Closed in the default model.
- ATP + THF + formate → phosphate + ADP + 10-formyl-THF + 2 H+_p+1 in the mitochondria. formate-tetrahydrofolate ligase (EC 6.3.4.3, 1.5.1.5, 3.5.4.9), encoded by COBRAProtein347 or YALI1_F38386g.
- 10-formyl-THF + Met-tRNA(Met) → H+_p+1 + THF + fMet-tRNA(fMet) in the mitochondria. methionyl-tRNA formyltransferase (EC 2.1.2.9), encoded by YALI1_F10110g.
- H2O + 5,10-methenyl-THF → H+_p+1 + 5-formyltetrahydrofolic acid in the mitochondria. tetrahydrofolate aminomethyltransferase (EC 2.1.2.10), encoded by YALI1_F04082g.

Genes: YALI1_B19021g, COBRAProtein60, YALI1_D01489g, COBRAProtein347, YALI1_F38386g, YALI1_F10110g, YALI1_B15928g, YALI1_F04082g, YALI1_D03865g, YALI1_C17947g